Achromobacter xylosoxidans GCF_001654705.1 (cristalzucsd/Achromobacter_xylosoxidans): Exchange and demand reactions
Organism: Achromobacter xylosoxidans
356 reactions.

Boundary reactions, extracellular, both ways: Phosphate; CO2; Iron (Fe3+); H+; Manganese; Succinate; Fe2+; Zinc; Magnesium; Calcium; Nickel; Copper; Selenate; Co2+; H2O; Molybdate; Sulfate; Ammonium; Potassium; Sodium; Chloride; O2; Tungstate; Selenite.
Boundary reactions, extracellular, leaves the system: L-Methionine; L-Methionine Sulfoxide; N-Acetyl-D-glucosamine; Cellobiose; L-Carnitine; Hypoxanthine; L-Isoleucine; Choline; L-Lactate; L-Leucine; D-Gluconate; Nitrate; Ornithine; L-Glutamine; L-Proline; Glycerol; D-Mannose; Adenine; 4-Aminobutanoate; Acetate; 2-Oxoglutarate; L-Alanine; L-Arginine; L-Aspartate; Pyruvate; Thymidine; D-Ribose; L-Tyrosine; Cytidine; Deoxycytidine; Fumarate; D-Sorbitol; L-Glutamate; Guanine; Biotin; Putrescine; Spermidine; Thymine; Xanthosine; D-Glucose; Allantoin; Uracil; L-Valine; Xanthine; Deoxyguanosine; L-Arabinose; D-Fructose; D-Galactose; D-Xylose; Deoxyuridine; Formate; Glycine; Hydrogen; L-Lysine; L-Serine; Thiamin; L-Tryptophan; Deoxyinosine; FMN; Oxidized glutathione; Trimethylamine N-oxide; Acetaldehyde; Melibiose; Sucrose; Trehalose; Hexadecenoate (n-C16:1); D-Lactate; Tetradecenoate (n-C14:1); Hydrogen sulfide; Reduced glutathione; Meso-2,6-Diaminoheptanedioate; N-Acetylneuraminate; AMP; Dihydroxyacetone; L-Fucose; D-Methionine; L-tartrate; Taurine; Maltopentaose; D-Glyceraldehyde; D-Glucuronate; NMN; Urea; D-Fructose 6-phosphate; L-Rhamnose; Tetradecanoate (n-C14:0); Glycolate; D-Glucose 6-phosphate; 2-Dehydro-3-deoxy-D-gluconate; S-Methyl-L-methionine; D-Galactarate; L-Idonate; Indole; 3-hydroxycinnamic acid; Acetoacetate; N-Acetyl-D-mannosamine; D-Galacturonate; Adenosine; Inosine; Glycerol 3-phosphate; Butyrate (n-C4:0); Lactose; Octadecanoate (n-C18:0); Cob(I)alamin; Nicotinate; Deoxyadenosine; D-Serine; D-Glucosamine 6-phosphate; 1,5-Diaminopentane; Octadecenoate (n-C18:1); Cyanate; D-Galactonate; Glycine betaine; Sulfite; L-Ascorbate; Beta-Alanine; Agmatine; Myo-Inositol hexakisphosphate; Phosphonate; Hexanoate (n-C6:0); L-Lyxose; N-Acetylmuramate; Decanoate (n-C10:0); D-Allose; Octanoate (n-C8:0); Gamma-butyrobetaine; L-Xylulose; GDP; GTP; Trimethylamine; D-Fructuronate; Maltotriose; Cobinamide; Aerobactin; Coprogen; Methane; Adenosylcobalamin; Propionate (n-C3:0); Nitric oxide; Flavin adenine dinucleotide oxidized; Methanol; Fe(III)dicitrate; Fe(III)hydroxamate; Ferrichrome; Fe-enterobactin; Generic ferrioxamine-Fe-III; 3 AMP; Guanosine 3 phosphate; 3 UMP; (R)-Glycerate.
Boundary reactions, extracellular, leaves the system: (enterobacterial common antigen)x4 core oligosaccharide lipid A; D-Malate; Mercury charged 2; Protoheme; Methanesulfonate; 2',3'-Cyclic AMP; 2',3'-Cyclic GMP; 2',3'-Cyclic UMP; Sulfoacetate; Butanesulfonate; Ethanesulfonate; Tyramine; IMP; Fe(III)hydoxamate, unloaded; 2,3-diaminopropionate; Cadmium; Enterochelin; Ferrichrome minus Fe(III); Cys Gly; N,N'-diacetylchitobiose; GMP; Hydrogen peroxide; UMP; Pyridoxamine; Fructoselysine; Phosphoethanolamine KDO(2)-lipid (A); Hepta-acylated core oligosaccharide lipid A (E. coli); Ethanolamine; Hexadecanoate (n-C16:0); D-Glucarate; D-Alanine; D-Mannitol; Maltose; (R)-Pantothenate; L-Asparagine; Citrate; L-Malate; D-Glucosamine; Myo-Inositol; L-Phenylalanine; L-Threonine; Uridine; Dodecanoate (n-C12:0); Alpha-D-Ribose 5-phosphate; Glycerol 2-phosphate; Hepta-acylated KDO(2)-lipid (A); CMP; Maltohexaose; Cytosine; Ethanol; Sn-Glycero-3-phosphoethanolamine; Phenylacetaldehyde; L-Histidine; Dimethyl sulfoxide; (S)-Propane-1,2-diol; Phenylpropanoate; N-Acetyl-D-glucosamine 1-phosphate; Galactitol; D-Glucuronate 1-phosphate; L-Threonine O-3-phosphate; Formaldehyde; Pyridoxine; N-Acetyl-D-galactosamine; Sulfur dioxide; Dimethyl sulfide; N-Acetyl-D-galactosamine 1-phosphate; Hydrogen cyanide; Phosphotyrosine; UDP-N-acetyl-D-glucosamine; UDP-N-acetyl-D-galactosamine; UDPglucose; UDPgalactose; UDP-D-glucuronate; 1,4-alpha-D-glucan; O-Phospho-L-serine; Xanthosine 5'-phosphate; DAMP; DIMP C10H12N4O7P; Isethionic acid; Arsenite; Thiocyanate; Ferric 2,3-dihydroxybenzoylserine; Ferroxamine minus Fe(3); Sn-Glycero-3-phosphocholine; Glycerophosphoglycerol; Sn-Glycero-3-phospho-1-inositol; Glycerophosphoserine; Phenethylamine; 3,4-Dihydroxyphenylacetaldehyde; L-Cysteine; Guanosine; Orotate; 2(alpha-D-Mannosyl)-D-glycerate; L-methionine-R-sulfoxide; DGMP; 4-Hydroxyphenylacetaldehyde; 3-(3-hydroxy-phenyl)propionate; D-Mannose 6-phosphate; Thiosulfate; Nitrous oxide; Maltotetraose; D-Alanyl-D-alanine; DTMP; Lipoate; Pyridoxal; D-Glucose 1-phosphate; L-Prolinylglycine; Beta D-Galactose; DUMP; (R)-Propane-1,2-diol; Superoxide anion; Alpha-D-Galactose 1-phosphate; DCMP; 2',3'-Cyclic CMP; 3 CMP; Urate; Shikimate; Coprogen unloaded (no Fe(III)); Silver; D-Cysteine; O-Acetyl-L-serine; Cu+; Aerobactin minus Fe3; Dopamine; D-tartrate; L-Galactonate; L-Homoserine; D-Carnitine; L-alanine-D-glutamate-meso-2,6-diaminoheptanedioate-D-alanine; 5-Dehydro-D-gluconate; L-alanine-D-glutamate-meso-2,6-diaminoheptanedioate; Psicoselysine; N-Acetyl-D-glucosamine(anhydrous)N-Acetylmuramic acid; Propanal; L-alanine-D-glutamate; 5-Methylthio-D-ribose; L-alanine-L-glutamate; Tetracycline; Minocycline; Arbutin; D-Xylonate; (2R,4S)-2-methyl-2,3,3,4-tetrahydroxytetrahydrofuran; Doxorubicin; 2,3-Dihydroxypropane-1-sulfonate; Cesium ion; Fusidic acid; Methylphosphonic acid; Chloramphenicol; Novobiocin; 2 Deoxy D glucose.
Boundary reactions, extracellular, leaves the system: Sulphoquinovose; 4-aminobenzoyl-glutamate; Rifampin; 1-O-methyl-Beta-D-glucuronate; Quinate; 3-Hydroxypropanoate; 2-Oxobutanoate; Glyoxylate; Glycogen; Gamma-glutamyl-gamma aminobutyric acid; 4-Hydroxybenzoate; Oxalate; N-Acetyl-L-glutamate; D-Glutamate; L-Citrulline; Hydroxylamine; Gly asp L; Gly glu L; L alanylglycine; Gly pro L; Ala L asp L; Ala Gln; Ala L glu L; Ala His; Ala Leu; Ala L Thr L; Gly asn L; Gly Gln; Gly Met; Met L ala L.
Boundary reactions, cytoplasm, leaves the system: Uracil.
Boundary reactions, extracellular, closed by default: Nitrite.